Pyrimidine metabolism in Brucella suis VBI22
Subsystem of Path2Models BMID000000140389, a genome-scale metabolic model of Brucella suis VBI22. It holds 60 reactions and 65 genes.
The model assigns no subsystems; reactions are grouped by the KEGG pathway of their KEGG reaction, so a group may be only a fragment of its pathway. Arrows are two-way because the pipeline did not curate directions.

1. ATP:UMP phosphotransferase, EC 2.7.4.14, 2.7.4.22, 2.7.4.25, 2.7.4.4
   UDP + ADP <=> ATP + UMP(2-)  (intracellular)
   Genes: BSVBI22_A1156 or BSVBI22_A0026 or MetaCyc_GJTI_27_MONOMER or MetaCyc_GJTI_1176_MONOMER

2. UMP:diphosphate phospho-alpha-D-ribosyltransferase, EC 2.4.2.9
   uracil + 5-phosphoribosyl diphosphate <=> diphosphate(3-) + UMP(2-)  (intracellular)
   Genes: BSVBI22_B1058 or MetaCyc_GJTI_3296_MONOMER

3. Orotidine-5'-phosphate:diphosphate phospho-alpha-D-ribosyl-transferase, EC 2.4.2.10
   orotate + 5-phosphoribosyl diphosphate <=> diphosphate(3-) + orotidine 5'-phosphate(3-)  (intracellular)
   Genes: BSVBI22_A0649 or MetaCyc_GJTI_656_MONOMER

4. orotidine-5'-phosphate carboxy-lyase (UMP-forming), EC 4.1.1.23
   H(+) + orotidine 5'-phosphate(3-) <=> CO(2) + UMP(2-)  (intracellular)
   Genes: BSVBI22_A2124 or MetaCyc_GJTI_2171_MONOMER

5. N-Carbamoyl-beta-alanine amidohydrolase, EC 3.5.1.6
   2 H(+) + H2O + N-carbamoyl-beta-alaninate <=> CO(2) + beta-alanine zwitterion + NH4(+)  (intracellular)

6. CTP aminohydrolase, EC 3.5.4.13
   H(+) + H2O + CTP(3-) <=> UTP (3-) + NH4(+)  (intracellular)
   Genes: BSVBI22_A0307

7. UTP:ammonia ligase (ADP-forming), EC 6.3.4.2
   2 H(+) + CTP(3-) + ADP + phosphate <=> UTP (3-) + NH4(+) + ATP  (intracellular)
   Genes: BSVBI22_A1130

8. dCTP aminohydrolase, EC 3.5.4.13, 3.5.4.14
   H(+) + H2O + dCTP(3-) <=> NH4(+) + dUTP(3-)  (intracellular)
   Genes: BSVBI22_A0307 or MetaCyc_GJTI_2430_MONOMER or MetaCyc_GJTI_312_MONOMER

9. dUTP nucleotidohydrolase, EC 3.6.1.19, 3.6.1.23
   H2O + dUTP(3-) <=> H(+) + diphosphate(3-) + dUMP  (intracellular)
   Genes: BSVBI22_A1671 or BSVBI22_A0175 or MetaCyc_GJTI_1708_MONOMER

10. ATP:dUMP phosphotransferase, EC 2.7.4.14, 2.7.4.22, 2.7.4.25, 2.7.4.4, 2.7.4.9, 2.7.4.-
   dUDP + ADP <=> dUMP + ATP  (intracellular)
   Genes: BSVBI22_A0988

11. 5,10-Methylenetetrahydrofolate:dUMP C-methyltransferase, EC 2.1.1.45
   (6R)-5,10-methylenetetrahydrofolate + dUMP <=> dTMP + dihydrofolate(2-)  (intracellular)
   Genes: BSVBI22_A1393 or MetaCyc_GJTI_1419_MONOMER

12. ATP:dTMP phosphotransferase, EC 2.7.4.12, 2.7.4.9
   dTDP + ADP <=> dTMP + ATP  (intracellular)
   Genes: BSVBI22_A0988 or MetaCyc_GJTI_1005_MONOMER

13. Thymidylate 5'-phosphohydrolase, EC 3.1.3.35, 3.1.3.5
   H2O + dTMP <=> thymidine + phosphate  (intracellular)
   Genes: BSVBI22_A0882

14. ATP:thymidine 5'-phosphotransferase, EC 2.7.1.21
   H(+) + dTMP + ADP <=> ATP + thymidine  (intracellular)

15. thymidine:phosphate deoxy-alpha-D-ribosyltransferase, EC 2.4.2.2, 2.4.2.4
   thymidine + phosphate <=> thymine + 2-deoxy-alpha-D-ribose 1-phosphate(2-)  (intracellular)

16. 5,6-Dihydrothymine:NAD+ oxidoreductase, EC 1.3.1.1
   H(+) + NADH(2-) + thymine <=> 5,6-dihydrothymine + NAD(+)  (intracellular)
   Genes: MetaCyc_GJTI_288_MONOMER

17. 5,6-Dihydrothymine amidohydrolase, EC 3.5.2.2
   H2O + 5,6-dihydrothymine <=> H(+) + 3-ureido-isobutyrate  (intracellular)
   Genes: BSVBI22_A0279 or MetaCyc_GJTI_2907_MONOMER

18. 5,6-Dihydrothymine:NADP+ oxidoreductase, EC 1.3.1.2
   H(+) + thymine + NADPH <=> NADP(+) + 5,6-dihydrothymine  (intracellular)
   Genes: MetaCyc_GJTI_288_MONOMER

19. NADPH:oxidized-thioredoxin oxidoreductase, EC 1.6.4.5, 1.8.1.9
   H(+) + thioredoxin disulfide + NADPH <=> thioredoxin + NADP(+)  (intracellular)
   Genes: BSVBI22_A1493 or MetaCyc_GJTI_1520_MONOMER

20. 5,6-Dihydrouracil:NADP+ oxidoreductase, EC 1.3.1.1, 1.3.1.2
   H(+) + uracil + NADPH <=> NADP(+) + 5,6-dihydrouracil  (intracellular)
   Genes: MetaCyc_GJTI_288_MONOMER

21. 5,6-Dihydrouracil amidohydrolase, EC 3.5.2.2
   H2O + 5,6-dihydrouracil <=> H(+) + N-carbamoyl-beta-alaninate  (intracellular)
   Genes: BSVBI22_A0279 or MetaCyc_GJTI_2907_MONOMER

22. 5,6-Dihydrouracil:NAD+ oxidoreductase, EC 1.3.1.1
   H(+) + NADH(2-) + uracil <=> 5,6-dihydrouracil + NAD(+)  (intracellular)
   Genes: MetaCyc_GJTI_288_MONOMER

23. (S)-dihydroorotate:NAD+ oxidoreductase, EC 1.3.1.14, 1.3.3.2, 1.3.99.11
   H(+) + NADH(2-) + orotate <=> (S)-dihydroorotate + NAD(+)  (intracellular)
   Genes: BSVBI22_A0312 or MetaCyc_GJTI_317_MONOMER

24. (S)-dihydroorotate amidohydrolase, EC 3.5.2.3
   H2O + (S)-dihydroorotate <=> H(+) + N-carbamoyl-L-aspartate(2-)  (intracellular)
   Genes: BSVBI22_A0664 or BSVBI22_B0594 or MetaCyc_GJTI_2826_MONOMER or MetaCyc_GJTI_671_MONOMER

25. carbamoyl-phosphate:L-aspartate carbamoyltransferase, EC 2.1.3.2
   H(+) + N-carbamoyl-L-aspartate(2-) + phosphate <=> carbamoyl phosphate(2-) + L-aspartate(1-)  (intracellular)
   Genes: BSVBI22_B0593 or MetaCyc_GJTI_2825_MONOMER

26. hydrogen-carbonate:L-glutamine amido-ligase (ADP-forming, carbamate-phosphorylating), EC 6.3.5.5
   H2O + 2 ATP + L-glutamine zwitterion + bicarbonate <=> 2 H(+) + carbamoyl phosphate(2-) + 2 ADP + L-glutamate + phosphate  (intracellular)
   Genes: BSVBI22_A1477 or BSVBI22_A1482 or MetaCyc_GJTI_1504_MONOMER or MetaCyc_GJTI_1509_MONOMER

27. UTP:L-glutamine amido-ligase (ADP-forming), EC 6.3.4.2
   2 H(+) + CTP(3-) + ADP + L-glutamate + phosphate <=> UTP (3-) + H2O + ATP + L-glutamine zwitterion  (intracellular)
   Genes: BSVBI22_A1130 or MetaCyc_GJTI_1150_MONOMER

28. UTP:RNA uridylyltransferase, EC 2.7.7.48, 2.7.7.52, 2.7.7.6
   diphosphate(3-) + A 3'-phosphopolynucleotide <=> UTP (3-) + A 3'-phosphopolynucleotide  (intracellular)
   Genes: BSVBI22_A0647 or BSVBI22_A1205 or BSVBI22_A1238 or BSVBI22_A1239

29. polyribonucleotide:phosphate uridylyltransferase, EC 2.7.7.8
   UDP + A 3'-phosphopolynucleotide <=> A 3'-phosphopolynucleotide + phosphate  (intracellular)
   Genes: BSVBI22_A2165

30. CTP:RNA cytidylyltransferase (DNA-directed), EC 2.7.7.48, 2.7.7.6
   A 3'-phosphopolynucleotide + CTP(3-) <=> diphosphate(3-) + A 3'-phosphopolynucleotide  (intracellular)
   Genes: BSVBI22_A0647 or BSVBI22_A1205 or BSVBI22_A1238 or BSVBI22_A1239

31. polyribonucleotide:phosphate cytidylyltransferase, EC 2.7.7.8
   CDP + A 3'-phosphopolynucleotide <=> A 3'-phosphopolynucleotide + phosphate  (intracellular)
   Genes: BSVBI22_A2165

32. Deoxycytidine triphosphate:DNA deoxynucleotidyltransferase (DNA-directed), EC 2.7.7.7
   diphosphate(3-) + DNA <=> dCTP(3-) + DNA  (intracellular)
   Genes: BSVBI22_A0002 or BSVBI22_A0034 or BSVBI22_A0123 or BSVBI22_A0686 or BSVBI22_A0821 or BSVBI22_A0989 or BSVBI22_A2053 or BSVBI22_A2067 or BSVBI22_B0619 or BSVBI22_B0997

33. ATP:dCDP phosphotransferase, EC 2.7.4.6
   H(+) + ATP + dCDP <=> dCTP(3-) + ADP  (intracellular)
   Genes: BSVBI22_A0690 or MetaCyc_GJTI_697_MONOMER

34. deoxythymidine triphosphate:DNA deoxynucleotidyltransferase (DNA-directed), EC 2.7.7.7
   diphosphate(3-) + DNA <=> dTTP(3-) + DNA  (intracellular)
   Genes: BSVBI22_A0002 or BSVBI22_A0034 or BSVBI22_A0123 or BSVBI22_A0686 or BSVBI22_A0821 or BSVBI22_A0989 or BSVBI22_A2053 or BSVBI22_A2067 or BSVBI22_B0619 or BSVBI22_B0997

35. ATP:dTDP phosphotransferase, EC 2.7.4.6
   H(+) + dTDP + ATP <=> dTTP(3-) + ADP  (intracellular)
   Genes: BSVBI22_A0690 or MetaCyc_GJTI_697_MONOMER

36. Uridine triphosphate pyrophosphohydrolase, EC 3.1.3.31, 3.1.4.1, 3.6.1.19, 3.6.1.23, 3.6.1.8, 3.6.1.9
   H(+) + diphosphate(3-) + UMP(2-) <=> UTP (3-) + H2O  (intracellular)
   Genes: BSVBI22_A1063 or BSVBI22_A0175

37. ATP:UDP phosphotransferase, EC 2.7.4.6
   H(+) + UDP + ATP <=> UTP (3-) + ADP  (intracellular)
   Genes: BSVBI22_A0690 or MetaCyc_GJTI_697_MONOMER

38. CTP diphosphohydrolase (diphosphate-forming), EC 3.6.1.-, 3.6.1.19, 3.6.1.8
   H2O + CTP(3-) <=> H(+) + diphosphate(3-) + CMP  (intracellular)
   Genes: BSVBI22_A1063

39. (S)-dihydroorotate:fumarate oxidoreductase, EC 1.3.98.1
   orotate + succinate(2-) <=> (S)-dihydroorotate + fumarate(2-)  (intracellular)
   Genes: BSVBI22_A0312 or MetaCyc_GJTI_317_MONOMER

40. (S)-dihydroorotate:quinone oxidoreductase, EC 1.3.5.2
   orotate + a quinol <=> a quinone + (S)-dihydroorotate  (intracellular)
   Genes: BSVBI22_A0312

41. 2'-Deoxyuridine 5'-diphosphate:oxidized-thioredoxin 2'-oxidoreductase, EC 1.17.4.1
   thioredoxin + UDP <=> thioredoxin disulfide + H2O + dUDP  (intracellular)
   Genes: BSVBI22_A1039 or BSVBI22_B0312 or BSVBI22_B0313

42. ATP:dUDP phosphotransferase, EC 2.7.4.6
   H(+) + ATP + dUDP <=> dUTP(3-) + ADP  (intracellular)
   Genes: BSVBI22_A0690 or MetaCyc_GJTI_697_MONOMER

43. 2'-Deoxycytidine diphosphate:oxidized-thioredoxin 2'-oxidoreductase, EC 1.17.4.1
   thioredoxin + CDP <=> thioredoxin disulfide + H2O + dCDP  (intracellular)
   Genes: BSVBI22_A1039 or BSVBI22_B0312 or BSVBI22_B0313 or MetaCyc_GJTI_2541_MONOMER or MetaCyc_GJTI_2542_MONOMER or MetaCyc_GJTI_1056_MONOMER

44. ATP:dCMP phosphotransferase, EC 2.7.4.14, 2.7.4.25, 2.7.4.-
   dCDP + ADP <=> dCMP(2-) + ATP  (intracellular)
   Genes: BSVBI22_A0026 or MetaCyc_GJTI_27_MONOMER

45. 2'-Deoxycytidine 5'-monophosphate phosphohydrolase, EC 3.1.3.-, 3.1.3.5
   H2O + dCMP(2-) <=> 2'-deoxycytidine + phosphate  (intracellular)
   Genes: BSVBI22_A0882

46. Deoxycytidine aminohydrolase, EC 3.5.4.14, 3.5.4.5
   H(+) + H2O + 2'-deoxycytidine <=> NH4(+) + 2'-deoxyuridine  (intracellular)
   Genes: MetaCyc_GJTI_2430_MONOMER

47. Cytosine aminohydrolase, EC 3.5.4.1
   H(+) + H2O + cytosine <=> NH4(+) + uracil  (intracellular)

48. dCMP aminohydrolase, EC 3.5.4.12, 3.5.4.14
   H(+) + H2O + dCMP(2-) <=> NH4(+) + dUMP  (intracellular)
   Genes: MetaCyc_GJTI_2887_MONOMER

49. Cytidine aminohydrolase, EC 3.5.4.5
   H(+) + H2O + cytidine <=> NH4(+) + uridine  (intracellular)
   Genes: MetaCyc_GJTI_2887_MONOMER

50. Uridine 5'-monophosphate phosphohydrolase, EC 3.1.3.1, 3.1.3.2, 3.1.3.25, 3.1.3.31, 3.1.3.5, 3.1.4.16
   H2O + UMP(2-) <=> uridine + phosphate  (intracellular)
   Genes: BSVBI22_A0882

51. GTP:uridine 5'-phosphotransferase, EC 2.7.1.48
   H(+) + uridine + GTP <=> H(+) + GDP(2-) + UMP(2-)  (intracellular)

52. GTP:cytidine 5'-phosphotransferase, EC 2.7.1.-, 2.7.1.48
   H(+) + cytidine + GTP <=> H(+) + GDP(2-) + CMP  (intracellular)

53. UDP-glucose glucophosphohydrolase, EC 3.6.1.45, 3.6.1.8, 3.6.1.9
   H2O + UDP-D-glucose(2-) <=> 2 H(+) + UMP(2-) + alpha-D-glucose 1-phosphate(2-)  (intracellular)
   Genes: BSVBI22_A1063

54. ATP:uridine 5'-phosphotransferase, EC 2.7.1.48
   H(+) + ADP + UMP(2-) <=> uridine + ATP  (intracellular)

55. Uridine:phosphate alpha-D-ribosyltransferase, EC 2.4.2.2, 2.4.2.3
   uridine + phosphate <=> uracil + alpha-D-ribose 1-phosphate(2-)  (intracellular)

56. dCDP nucleotidohydrolase, EC 3.6.1.12, 3.6.1.15, 3.6.1.19, 3.6.1.6, 3.6.1.9
   H2O + dCDP <=> H(+) + dCMP(2-) + phosphate  (intracellular)
   Genes: BSVBI22_A0026

57. ATP:CDP phosphotransferase, EC 2.7.4.3, 2.7.4.6
   H(+) + CDP + ATP <=> CTP(3-) + ADP  (intracellular)
   Genes: BSVBI22_A0690 or MetaCyc_GJTI_697_MONOMER

58. ATP:CMP phosphotransferase, EC 2.7.4.14, 2.7.4.25, 2.7.4.3
   CDP + ADP <=> ATP + CMP  (intracellular)
   Genes: BSVBI22_A0026 or MetaCyc_GJTI_27_MONOMER

59. Cytidine-5'-monophosphate phosphohydrolase, EC 3.1.3.1, 3.1.3.2, 3.1.3.5
   H2O + CMP <=> cytidine + phosphate  (intracellular)
   Genes: BSVBI22_A0882

60. ATP:cytidine 5'-phosphotransferase, EC 2.7.1.-, 2.7.1.48, 2.7.1.76
   H(+) + CMP + ADP <=> ATP + cytidine  (intracellular)

Genes: BSVBI22_A1039, BSVBI22_B0312, BSVBI22_B0313, BSVBI22_A1156, BSVBI22_A0026, MetaCyc_GJTI_27_MONOMER, MetaCyc_GJTI_1176_MONOMER, BSVBI22_A1477, BSVBI22_A1482, MetaCyc_GJTI_1504_MONOMER, MetaCyc_GJTI_1509_MONOMER, BSVBI22_B0593, MetaCyc_GJTI_2825_MONOMER, BSVBI22_A0664, BSVBI22_B0594, MetaCyc_GJTI_2826_MONOMER, MetaCyc_GJTI_671_MONOMER, BSVBI22_A0312, MetaCyc_GJTI_317_MONOMER, BSVBI22_A0649, MetaCyc_GJTI_656_MONOMER, BSVBI22_A2165, BSVBI22_A0647, BSVBI22_A1205, BSVBI22_A1238, BSVBI22_A1239, BSVBI22_A0690, MetaCyc_GJTI_697_MONOMER, BSVBI22_A0307, BSVBI22_A1130, MetaCyc_GJTI_1150_MONOMER, BSVBI22_B1058, MetaCyc_GJTI_3296_MONOMER, BSVBI22_A0882, BSVBI22_A0279, MetaCyc_GJTI_2907_MONOMER, BSVBI22_A1493, MetaCyc_GJTI_1520_MONOMER, MetaCyc_GJTI_2541_MONOMER, MetaCyc_GJTI_2542_MONOMER, MetaCyc_GJTI_1056_MONOMER, MetaCyc_GJTI_2430_MONOMER, MetaCyc_GJTI_312_MONOMER, BSVBI22_A0002, BSVBI22_A0034, BSVBI22_A0123, BSVBI22_A0686, BSVBI22_A0821, BSVBI22_A0989, BSVBI22_A2053, BSVBI22_A2067, BSVBI22_B0619, BSVBI22_B0997, BSVBI22_A1671, BSVBI22_A0175, MetaCyc_GJTI_1708_MONOMER, BSVBI22_A0988, BSVBI22_A1393, MetaCyc_GJTI_1419_MONOMER, MetaCyc_GJTI_1005_MONOMER, BSVBI22_A2124, MetaCyc_GJTI_2171_MONOMER, BSVBI22_A1063, MetaCyc_GJTI_288_MONOMER, MetaCyc_GJTI_2887_MONOMER